Metabolic pathways - Herpetosiphon aurantiacus (part 2 of 8)
KEGG pathway hau01100
Organism: Herpetosiphon aurantiacus (Prokaryotes > Bacteria > Chloroflexota > Herpetosiphon)
The steps and any description are KEGG's general ones. This genome's genes are matched to them by orthology.

Gluconeogenesis, oxaloacetate => fructose-6P (module M00003, complete in this genome):
(3) 2-Phospho-D-glycerate <=> 3-Phospho-D-glycerate. Reaction R01518 (Haur_0882), as in step 8 of module M00001.
(4) 3-Phospho-D-glycerate <=> 3-Phospho-D-glyceroyl phosphate. Reaction R01512 (Haur_4845), as in step 7 of module M00001.
(5) 3-Phospho-D-glyceroyl phosphate <=> D-Glyceraldehyde 3-phosphate. Reaction R01061 (Haur_4700), as in step 6 of module M00001.
(6) D-Glyceraldehyde 3-phosphate <=> Glycerone phosphate. Reaction R01015 (Haur_1923), as in step 5 of module M00001.
(7) Glycerone phosphate + D-Glyceraldehyde 3-phosphate <=> D-Fructose 1,6-bisphosphate. Reaction R01068 (Haur_2944), as in step 4 of module M00001.
(8) D-Fructose 1,6-bisphosphate <=> D-Fructose 6-phosphate. D-Fructose 1,6-bisphosphate + H2O <=> D-Fructose 6-phosphate + Orthophosphate (R00762, EC 3.1.3.11). Catalysed by fructose-1,6-bisphosphatase II: Haur_3378.

Methionine biosynthesis, aspartate => homoserine => methionine (module M00017, complete in this genome):
(1) L-Aspartate <=> 4-Phospho-L-aspartate. ATP + L-Aspartate <=> ADP + 4-Phospho-L-aspartate (R00480, EC 2.7.2.4). Catalysed by aspartate kinase: Haur_4508.
(2) 4-Phospho-L-aspartate <=> L-Aspartate 4-semialdehyde. L-Aspartate 4-semialdehyde + Orthophosphate + NADP+ <=> 4-Phospho-L-aspartate + NADPH + H+ (R02291, EC 1.2.1.11). Catalysed by aspartate-semialdehyde dehydrogenase: Haur_4196.
(3) L-Aspartate 4-semialdehyde <=> L-Homoserine. L-Homoserine + NAD+ <=> L-Aspartate 4-semialdehyde + NADH + H+ (R01773, EC 1.1.1.3). Catalysed by homoserine dehydrogenase: Haur_1101. Alternatively: L-Homoserine + NADP+ <=> L-Aspartate 4-semialdehyde + NADPH + H+ (R01775, EC 1.1.1.3). Catalysed by homoserine dehydrogenase: Haur_1101.
(4) L-Homoserine <=> O-Succinyl-L-homoserine. Succinyl-CoA + L-Homoserine <=> CoA + O-Succinyl-L-homoserine (R01777, EC 2.3.1.46). Catalysed by homoserine O-acetyltransferase/O-succinyltransferase: Haur_0929.
(5) O-Succinyl-L-homoserine <=> L-Cystathionine. O-Succinyl-L-homoserine + L-Cysteine <=> L-Cystathionine + Succinate (R03260, EC 2.5.1.48). Catalysed by cystathionine gamma-synthase: Haur_0506, Haur_2807, Haur_4016.
(6) From the product of step 3: L-Homoserine <=> O-Phospho-L-homoserine. ATP + L-Homoserine <=> ADP + O-Phospho-L-homoserine (R01771, EC 2.7.1.39). Catalysed by homoserine kinase type II: Haur_0505.
(7) O-Phospho-L-homoserine <=> L-Cystathionine. Reaction R13363. No gene is listed for this step.
(8) L-Cystathionine <=> L-Homocysteine. L-Cystathionine + H2O <=> L-Homocysteine + Ammonia + Pyruvate (R01286, EC 4.4.1.13). Catalysed by cysteine-S-conjugate beta-lyase: Haur_2804.
(9) L-Homocysteine <=> L-Methionine. 5-Methyltetrahydrofolate + L-Homocysteine <=> Tetrahydrofolate + L-Methionine (R00946, EC 2.1.1.13). Catalysed by 5-methyltetrahydrofolate--homocysteine methyltransferase: Haur_2544; methionine synthase / methylenetetrahydrofolate reductase (NADH): Haur_3632. Alternatively: 5-Methyltetrahydropteroyltri-L-glutamate + L-Homocysteine <=> Tetrahydropteroyltri-L-glutamate + L-Methionine (R04405, EC 2.1.1.14). Catalysed by 5-methyltetrahydropteroyltriglutamate--homocysteine methyltransferase: Haur_2573.

Deoxyribonucleotide biosynthesis, ADP/GDP/CDP/UDP => dATP/dGTP/dCTP/dUTP (module M00053, complete in this genome):
(1) ADP <=> dADP. dADP + Thioredoxin disulfide + H2O <=> Thioredoxin + ADP (R02017, EC 1.17.4.1). Catalysed by ribonucleoside-diphosphate reductase alpha chain: Haur_2575; ribonucleoside-diphosphate reductase beta chain: Haur_2574.
(2) dADP <=> dATP. ATP + dADP <=> ADP + dATP (R01137, EC 2.7.4.6). Catalysed by nucleoside-diphosphate kinase: Haur_4224.
(3) New starting compound: GDP <=> dGDP. dGDP + Thioredoxin disulfide + H2O <=> GDP + Thioredoxin (R02019, EC 1.17.4.1). Catalysed by ribonucleoside-diphosphate reductase alpha chain: Haur_2575; ribonucleoside-diphosphate reductase beta chain: Haur_2574.
(4) dGDP <=> dGTP. ATP + dGDP <=> ADP + dGTP (R01857, EC 2.7.4.6). Catalysed by nucleoside-diphosphate kinase: Haur_4224.
(5) New starting compound: CDP <=> dCDP. dCDP + Thioredoxin disulfide + H2O <=> Thioredoxin + CDP (R02024, EC 1.17.4.1). Catalysed by ribonucleoside-diphosphate reductase alpha chain: Haur_2575; ribonucleoside-diphosphate reductase beta chain: Haur_2574.
(6) dCDP <=> dCTP. ATP + dCDP <=> ADP + dCTP (R02326, EC 2.7.4.6). Catalysed by nucleoside-diphosphate kinase: Haur_4224.
(7) New starting compound: UDP <=> dUDP. dUDP + Thioredoxin disulfide + H2O <=> Thioredoxin + UDP (R02018, EC 1.17.4.1). Catalysed by ribonucleoside-diphosphate reductase alpha chain: Haur_2575; ribonucleoside-diphosphate reductase beta chain: Haur_2574.
(8) dUDP <=> dUTP. ATP + dUDP <=> ADP + dUTP (R02331, EC 2.7.4.6). Catalysed by nucleoside-diphosphate kinase: Haur_4224.

Tryptophan biosynthesis, chorismate => tryptophan (module M00023, complete in this genome):
(1) Chorismate <=> Anthranilate. Chorismate + Ammonia <=> Anthranilate + Pyruvate + H2O (R00985, EC 4.1.3.27). Catalysed by anthranilate synthase component I: Haur_2962; anthranilate synthase component II: Haur_0597. Alternatively: Chorismate + L-Glutamine <=> Anthranilate + Pyruvate + L-Glutamate (R00986, EC 4.1.3.27). Catalysed by anthranilate synthase component I: Haur_2962; anthranilate synthase component II: Haur_0597.
(2) Anthranilate <=> N-(5-Phospho-D-ribosyl)anthranilate. N-(5-Phospho-D-ribosyl)anthranilate + Diphosphate <=> Anthranilate + 5-Phospho-alpha-D-ribose 1-diphosphate (R01073, EC 2.4.2.18). Catalysed by anthranilate phosphoribosyltransferase: Haur_2688.
(3) N-(5-Phospho-D-ribosyl)anthranilate <=> 1-(2-Carboxyphenylamino)-1-deoxy-D-ribulose 5-phosphate (R03509, EC 5.3.1.24). Catalysed by phosphoribosylanthranilate isomerase: Haur_3240.
(4) 1-(2-Carboxyphenylamino)-1-deoxy-D-ribulose 5-phosphate <=> Indoleglycerol phosphate. 1-(2-Carboxyphenylamino)-1-deoxy-D-ribulose 5-phosphate <=> Indoleglycerol phosphate + CO2 + H2O (R03508, EC 4.1.1.48). Catalysed by indole-3-glycerol phosphate synthase: Haur_2990.
(5) Indoleglycerol phosphate <=> L-Tryptophan. L-Serine + Indoleglycerol phosphate <=> L-Tryptophan + D-Glyceraldehyde 3-phosphate + H2O (R02722, EC 4.2.1.20). Catalysed by tryptophan synthase alpha chain: Haur_1693; tryptophan synthase beta chain: Haur_0222.

Glyoxylate cycle (module M00012, complete in this genome):
(1) Acetyl-CoA + Oxaloacetate <=> Citrate. Reaction R00351 (Haur_2007, Haur_2031, Haur_4145, Haur_4146), as in step 1 of module M00009.
(2) Citrate <=> cis-Aconitate. Reaction R01325 (Haur_2029, Haur_4105), as in step 2 of module M00009.
(3) cis-Aconitate <=> Isocitrate. Reaction R01900 (Haur_2029, Haur_4105), as in step 2 of module M00009.
(4) Isocitrate <=> Glyoxylate. Isocitrate <=> Succinate + Glyoxylate (R00479, EC 4.1.3.1). Catalysed by isocitrate/methylisocitrate lyase: Haur_1017.
(5) Acetyl-CoA + Glyoxylate <=> (S)-Malate. (S)-Malate + CoA <=> Acetyl-CoA + H2O + Glyoxylate (R00472, EC 2.3.3.9). Catalysed by malate synthase: Haur_1016.
(6) (S)-Malate <=> Oxaloacetate. Reaction R00342 (Haur_4206), as in step 10 of module M00009.

Lycopene biosynthesis, geranylgeranyl-PP => lycopene (module M00097, complete in this genome):
(1) Geranylgeranyl diphosphate <=> Prephytoene diphosphate. 2 Geranylgeranyl diphosphate <=> Diphosphate + Prephytoene diphosphate (R02065, EC 2.5.1.32). Catalysed by 15-cis-phytoene synthase: Haur_2703.
(2) Prephytoene diphosphate <=> 15-cis-Phytoene. Prephytoene diphosphate <=> Diphosphate + 15-cis-Phytoene (R04218, EC 2.5.1.32). Catalysed by 15-cis-phytoene synthase: Haur_2703.
(3) 15-cis-Phytoene <=> 15,9'-dicis-Phytofluene. Reaction R09653. No gene is listed for this step.
(4) 15,9'-dicis-Phytofluene <=> 9,15,9'-tricis-zeta-Carotene. Reaction R09654. No gene is listed for this step.
(5) 9,15,9'-tricis-zeta-Carotene <=> 9,9'-dicis-zeta-Carotene. Reaction R09655. No gene is listed for this step.
(6) 9,9'-dicis-zeta-Carotene <=> 7,9,9'-tricis-Neurosporene. Reaction R09656. No gene is listed for this step.
(7) 7,9,9'-tricis-Neurosporene <=> 7,9,7',9'-tetracis-Lycopene. Reaction R09658. No gene is listed for this step.
(8) 7,9,7',9'-tetracis-Lycopene <=> Lycopene. Reaction R07512. No gene is listed for this step.
(9) From the product of step 2: 15-cis-Phytoene <=> all-trans-Phytofluene. 15-cis-Phytoene + Acceptor <=> all-trans-Phytofluene + Reduced acceptor (R09692, EC 1.3.99.28, 1.3.99.29, 1.3.99.31). Catalysed by phytoene desaturase: Haur_3185.
(10) all-trans-Phytofluene <=> all-trans-zeta-Carotene. all-trans-Phytofluene + Acceptor <=> all-trans-zeta-Carotene + Reduced acceptor (R04787, EC 1.3.99.28, 1.3.99.29, 1.3.99.31). Catalysed by phytoene desaturase: Haur_3185.
(11) all-trans-zeta-Carotene <=> all-trans-Neurosporene. all-trans-zeta-Carotene + Reduced acceptor + Oxygen <=> all-trans-Neurosporene + 2 H2O + Acceptor (R04798, EC 1.3.99.26, 1.3.99.28, 1.3.99.31). Catalysed by phytoene desaturase: Haur_3185.
(12) all-trans-Neurosporene <=> Lycopene. all-trans-Neurosporene + Reduced acceptor + Oxygen <=> Lycopene + Acceptor + 2 H2O (R04800, EC 1.3.99.26, 1.3.99.31). Catalysed by phytoene desaturase: Haur_3185.

Ornithine biosynthesis, glutamate => ornithine (module M00028, complete in this genome):
(1) L-Glutamate <=> N-Acetyl-L-glutamate. Acetyl-CoA + L-Glutamate <=> CoA + N-Acetyl-L-glutamate (R00259, EC 2.3.1.1). Catalysed by amino-acid N-acetyltransferase: Haur_4141; glutamate N-acetyltransferase / amino-acid N-acetyltransferase: Haur_3702, Haur_4139.
(2) N-Acetyl-L-glutamate <=> N-Acetyl-L-glutamate 5-phosphate. ATP + N-Acetyl-L-glutamate <=> ADP + N-Acetyl-L-glutamate 5-phosphate (R02649, EC 2.7.2.8). Catalysed by acetylglutamate kinase: Haur_0147, Haur_4143.
(3) N-Acetyl-L-glutamate 5-phosphate <=> N-Acetyl-L-glutamate 5-semialdehyde. N-Acetyl-L-glutamate 5-semialdehyde + Orthophosphate + NADP+ <=> N-Acetyl-L-glutamate 5-phosphate + NADPH + H+ (R03443, EC 1.2.1.38). Catalysed by N-acetyl-gamma-glutamyl-phosphate reductase: Haur_4144.
(4) N-Acetyl-L-glutamate 5-semialdehyde <=> N-Acetylornithine. N-Acetylornithine + 2-Oxoglutarate <=> N-Acetyl-L-glutamate 5-semialdehyde + L-Glutamate (R02283, EC 2.6.1.11). Catalysed by acetylornithine/N-succinyldiaminopimelate aminotransferase: Haur_4554.
(5) N-Acetylornithine <=> L-Ornithine. N-Acetylornithine + L-Glutamate <=> L-Ornithine + N-Acetyl-L-glutamate (R02282, EC 2.3.1.35). Catalysed by glutamate N-acetyltransferase / amino-acid N-acetyltransferase: Haur_3702, Haur_4139.

Lysine biosynthesis, mediated by LysW, 2-aminoadipate => lysine (module M00031, complete in this genome):
(1) L-2-Aminoadipate <=> LysW-gamma-L-alpha-aminoadipate. L-2-Aminoadipate + alpha-Aminoadipate carrier protein LysW + ATP <=> LysW-gamma-L-alpha-aminoadipate + ADP + Orthophosphate (R09775, EC 6.3.2.43). Catalysed by [lysine-biosynthesis-protein LysW]---L-2-aminoadipate ligase: Haur_3306.
(2) LysW-gamma-L-alpha-aminoadipate <=> LysW-gamma-L-alpha-aminoadipyl 6-phosphate. LysW-gamma-L-alpha-aminoadipate + ATP <=> LysW-gamma-L-alpha-aminoadipyl 6-phosphate + ADP (R09776, EC 2.7.2.17). Catalysed by [amino group carrier protein]-L-2-aminoadipate/L-glutamate 6-kinase: Haur_3308.
(3) LysW-gamma-L-alpha-aminoadipyl 6-phosphate <=> LysW-gamma-L-alpha-aminoadipate 6-semialdehyde. LysW-gamma-L-alpha-aminoadipyl 6-phosphate + NADPH + H+ <=> LysW-gamma-L-alpha-aminoadipate 6-semialdehyde + NADP+ + Orthophosphate (R09777, EC 1.2.1.103). Catalysed by [amino group carrier protein]-6-phospho-L-2-aminoadipate/5-phospho-L-glutamate reductase: Haur_3307.
(4) LysW-gamma-L-alpha-aminoadipate 6-semialdehyde <=> LysW-gamma-L-lysine. LysW-gamma-L-alpha-aminoadipate 6-semialdehyde + L-Glutamate <=> LysW-gamma-L-lysine + 2-Oxoglutarate (R09778, EC 2.6.1.118). Catalysed by [amino-group carrier protein]-gamma-(L-lysyl/L-ornithyl)-L-glutamate aminotransferase: Haur_3309.
(5) LysW-gamma-L-lysine <=> L-Lysine. LysW-gamma-L-lysine + H2O <=> L-Lysine + alpha-Aminoadipate carrier protein LysW (R09779, EC 3.5.1.130). Catalysed by [amino group carrier protein]-lysine/ornithine hydrolase: Haur_3310.

Guanine ribonucleotide biosynthesis, IMP => GDP,GTP (module M00050, complete in this genome):
(1) IMP <=> Xanthosine 5'-phosphate. IMP + NAD+ + H2O <=> Xanthosine 5'-phosphate + NADH + H+ (R01130, EC 1.1.1.205). Catalysed by IMP dehydrogenase: Haur_1200.
(2) Xanthosine 5'-phosphate <=> GMP. ATP + Xanthosine 5'-phosphate + Ammonia <=> AMP + Diphosphate + GMP (R01230, EC 6.3.5.2). Catalysed by GMP synthase (glutamine-hydrolysing): Haur_3478. Alternatively: ATP + Xanthosine 5'-phosphate + L-Glutamine + H2O <=> AMP + Diphosphate + GMP + L-Glutamate (R01231, EC 6.3.5.2). Catalysed by GMP synthase (glutamine-hydrolysing): Haur_3478.
(3) GMP <=> GDP. ATP + GMP <=> ADP + GDP (R00332, EC 2.7.4.8). Catalysed by guanylate kinase: Haur_0619.
(4) GDP <=> GTP. ATP + GDP <=> ADP + GTP (R00330, EC 2.7.4.6). Catalysed by nucleoside-diphosphate kinase: Haur_4224.

Pyrimidine ribonucleotide biosynthesis, UMP => UDP/UTP,CDP/CTP (module M00052, complete in this genome):
(1) UMP <=> UDP. ATP + UMP <=> ADP + UDP (R00158, EC 2.7.4.22). Catalysed by uridylate kinase: Haur_4959.
(2) UDP <=> UTP. ATP + UDP <=> ADP + UTP (R00156, EC 2.7.4.6). Catalysed by nucleoside-diphosphate kinase: Haur_4224.
(3) UTP <=> CTP. ATP + UTP + Ammonia <=> ADP + Orthophosphate + CTP (R00571, EC 6.3.4.2). Catalysed by CTP synthase: Haur_1743. Alternatively: ATP + UTP + L-Glutamine + H2O <=> ADP + Orthophosphate + CTP + L-Glutamate (R00573, EC 6.3.4.2). Catalysed by CTP synthase: Haur_1743.
(4) CTP <=> CDP. ATP + CDP <=> ADP + CTP (R00570, EC 2.7.4.6). Catalysed by nucleoside-diphosphate kinase: Haur_4224.

Lysine biosynthesis, 2-oxoglutarate => 2-oxoadipate (module M00433, complete in this genome):
(1) 2-Oxoglutarate + Acetyl-CoA <=> (R)-2-Hydroxybutane-1,2,4-tricarboxylate. Acetyl-CoA + H2O + 2-Oxoglutarate <=> (R)-2-Hydroxybutane-1,2,4-tricarboxylate + CoA (R00271, EC 2.3.3.14). Catalysed by homocitrate synthase: Haur_3301.
(2) (R)-2-Hydroxybutane-1,2,4-tricarboxylate <=> (Z)-But-1-ene-1,2,4-tricarboxylate. (R)-2-Hydroxybutane-1,2,4-tricarboxylate <=> (Z)-But-1-ene-1,2,4-tricarboxylate + H2O (R03444, EC 4.2.1.114). Catalysed by methanogen homoaconitase large subunit: Haur_3302; methanogen homoaconitase small subunit: Haur_3303.
(3) (Z)-But-1-ene-1,2,4-tricarboxylate <=> Homoisocitrate. Homoisocitrate <=> (Z)-But-1-ene-1,2,4-tricarboxylate + H2O (R04371, EC 4.2.1.114). Catalysed by methanogen homoaconitase large subunit: Haur_3302; methanogen homoaconitase small subunit: Haur_3303.
Alternative to steps 2-3: (R)-2-Hydroxybutane-1,2,4-tricarboxylate <=> Homoisocitrate (R09720, EC 4.2.1.114). Catalysed by methanogen homoaconitase large subunit: Haur_3302; methanogen homoaconitase small subunit: Haur_3303.
(4) Homoisocitrate <=> 2-Oxoadipate. Homoisocitrate + NAD+ <=> 2-Oxoadipate + CO2 + NADH + H+ (R01934, EC 1.1.1.87). Catalysed by homoisocitrate dehydrogenase: Haur_3304.

NAD biosynthesis, aspartate => quinolinate => NAD (module M00115, complete in this genome):
(1) L-Aspartate <=> Iminoaspartate. L-Aspartate + Oxygen <=> Iminoaspartate + Hydrogen peroxide (R00481, EC 1.4.3.16). Catalysed by L-aspartate oxidase: Haur_2309.
(2) Iminoaspartate <=> Quinolinate. Quinolinate + 2 H2O + Orthophosphate <=> Iminoaspartate + Glycerone phosphate (R04292, EC 2.5.1.72). Catalysed by quinolinate synthase: Haur_1289.
(3) Quinolinate <=> Nicotinate D-ribonucleotide. Nicotinate D-ribonucleotide + Diphosphate + CO2 <=> Quinolinate + 5-Phospho-alpha-D-ribose 1-diphosphate (R03348, EC 2.4.2.19). Catalysed by nicotinate-nucleotide pyrophosphorylase (carboxylating): Haur_3382.
(4) Nicotinate D-ribonucleotide <=> Deamino-NAD+. ATP + Nicotinate D-ribonucleotide <=> Diphosphate + Deamino-NAD+ (R03005, EC 2.7.7.1, 2.7.7.18). Catalysed by nicotinate-nucleotide adenylyltransferase: Haur_2310; HTH-type transcriptional regulator, transcriptional repressor of NAD biosynthesis genes: Haur_0514.
(5) Deamino-NAD+ <=> NAD+. ATP + Deamino-NAD+ + L-Glutamine + H2O <=> AMP + Diphosphate + NAD+ + L-Glutamate (R00257, EC 6.3.5.1). Catalysed by NAD+ synthase (glutamine-hydrolysing): Haur_4289.

Coenzyme A biosynthesis, pantothenate => CoA (module M00120, complete in this genome):
(1) Pantothenate <=> D-4'-Phosphopantothenate. ATP + Pantothenate <=> ADP + D-4'-Phosphopantothenate (R03018, EC 2.7.1.33). Catalysed by type III pantothenate kinase: Haur_3611.
(2) D-4'-Phosphopantothenate <=> (R)-4'-Phosphopantothenoyl-L-cysteine. CTP + D-4'-Phosphopantothenate + L-Cysteine <=> CMP + Diphosphate + (R)-4'-Phosphopantothenoyl-L-cysteine (R04231, EC 6.3.2.5). Catalysed by phosphopantothenoylcysteine decarboxylase / phosphopantothenate---cysteine ligase: Haur_4826.
(3) (R)-4'-Phosphopantothenoyl-L-cysteine <=> Pantetheine 4'-phosphate. (R)-4'-Phosphopantothenoyl-L-cysteine <=> Pantetheine 4'-phosphate + CO2 (R03269, EC 4.1.1.36). Catalysed by phosphopantothenoylcysteine decarboxylase / phosphopantothenate---cysteine ligase: Haur_4826.
(4) Pantetheine 4'-phosphate <=> Dephospho-CoA. ATP + Pantetheine 4'-phosphate <=> Diphosphate + Dephospho-CoA (R03035, EC 2.7.7.3). Catalysed by pantetheine-phosphate adenylyltransferase: Haur_0740.
(5) Dephospho-CoA <=> CoA. ATP + Dephospho-CoA <=> ADP + CoA (R00130, EC 2.7.1.24). Catalysed by dephospho-CoA kinase: Haur_2728.

Molybdenum cofactor biosynthesis, GTP => molybdenum cofactor (module M00880, complete in this genome):
(1) GTP <=> (8S)-3',8-Cyclo-7,8-dihydroguanosine 5'-triphosphate. GTP + S-Adenosyl-L-methionine + Reduced acceptor <=> (8S)-3',8-Cyclo-7,8-dihydroguanosine 5'-triphosphate + 5'-Deoxyadenosine + L-Methionine + Acceptor (R09394, EC 4.1.99.22). Catalysed by GTP 3',8-cyclase: Haur_0327.
(2) (8S)-3',8-Cyclo-7,8-dihydroguanosine 5'-triphosphate <=> Precursor Z. (8S)-3',8-Cyclo-7,8-dihydroguanosine 5'-triphosphate + H2O <=> Precursor Z + Diphosphate (R11372, EC 4.6.1.17). Catalysed by cyclic pyranopterin monophosphate synthase: Haur_4860.
(3) Precursor Z <=> Molybdopterin. Precursor Z + 2 Thiocarboxy-[sulfur-carrier protein] <=> Molybdopterin + 2 Sulfur-carrier protein (R09395, EC 2.8.1.12). Catalysed by molybdopterin synthase catalytic subunit: Haur_0160.
(4) Molybdopterin <=> Adenylated molybdopterin. ATP + Molybdopterin <=> Diphosphate + Adenylated molybdopterin (R09726, EC 2.7.7.75). Catalysed by molybdopterin adenylyltransferase: Haur_4811.
(5) Adenylated molybdopterin <=> Molybdoenzyme molybdenum cofactor. Adenylated molybdopterin + Molybdate <=> Molybdoenzyme molybdenum cofactor + AMP + H2O (R09735, EC 2.10.1.1). Catalysed by molybdopterin molybdotransferase: Haur_0387.

Methionine degradation (module M00035, complete in this genome):
(1) L-Methionine <=> S-Adenosyl-L-methionine. Orthophosphate + Diphosphate + S-Adenosyl-L-methionine <=> ATP + L-Methionine + H2O (R00177, EC 2.5.1.6). Catalysed by S-adenosylmethionine synthetase: Haur_2353.
(2) S-Adenosyl-L-methionine <=> S-Adenosyl-L-homocysteine. S-Adenosyl-L-methionine + DNA cytosine <=> S-Adenosyl-L-homocysteine + 5-Methylcytosine in DNA (R04858, EC 2.1.1.37). Catalysed by DNA (cytosine-5)-methyltransferase 1: Haur_0528, Haur_1333, Haur_2644.
(3) S-Adenosyl-L-homocysteine <=> L-Homocysteine. S-Adenosyl-L-homocysteine + H2O <=> Adenosine + L-Homocysteine (R00192, EC 3.13.2.1). Catalysed by adenosylhomocysteinase: Haur_2352.
(4) L-Serine + L-Homocysteine <=> L-Cystathionine. L-Serine + L-Homocysteine <=> L-Cystathionine + H2O (R01290, EC 4.2.1.22). Catalysed by cystathionine beta-synthase: Haur_3718.

Adenine ribonucleotide biosynthesis, IMP => ADP,ATP (module M00049, complete in this genome):
(1) IMP <=> N6-(1,2-Dicarboxyethyl)-AMP. GTP + IMP + L-Aspartate <=> GDP + Orthophosphate + N6-(1,2-Dicarboxyethyl)-AMP (R01135, EC 6.3.4.4). Catalysed by adenylosuccinate synthase: Haur_4594.
(2) N6-(1,2-Dicarboxyethyl)-AMP <=> AMP. N6-(1,2-Dicarboxyethyl)-AMP <=> Fumarate + AMP (R01083, EC 4.3.2.2). Catalysed by adenylosuccinate lyase: Haur_3246.
(3) AMP <=> ADP. ATP + AMP <=> 2 ADP (R00127, EC 2.7.4.3). Catalysed by adenylate kinase: Haur_4408, Haur_4935.
(4) ADP <=> ATP. ATP + NDP <=> ADP + Nucleoside triphosphate (R00331, EC 2.7.4.6). Catalysed by nucleoside-diphosphate kinase: Haur_4224.

C1-unit interconversion, prokaryotes (module M00140, complete in this genome):
(1) Tetrahydrofolate <=> 5,10-Methylenetetrahydrofolate. 5,10-Methylenetetrahydrofolate + Glycine + H2O <=> Tetrahydrofolate + L-Serine (R00945, EC 2.1.2.1). Catalysed by glycine hydroxymethyltransferase: Haur_0851.
(2) 5,10-Methylenetetrahydrofolate <=> 5,10-Methenyltetrahydrofolate. 5,10-Methylenetetrahydrofolate + NADP+ <=> 5,10-Methenyltetrahydrofolate + NADPH (R01220, EC 1.5.1.5). Catalysed by methylenetetrahydrofolate dehydrogenase (NADP+) / methenyltetrahydrofolate cyclohydrolase: Haur_4471.
(3) 5,10-Methenyltetrahydrofolate <=> 10-Formyltetrahydrofolate. 5,10-Methenyltetrahydrofolate + H2O <=> 10-Formyltetrahydrofolate + H+ (R01655, EC 3.5.4.9). Catalysed by methylenetetrahydrofolate dehydrogenase (NADP+) / methenyltetrahydrofolate cyclohydrolase: Haur_4471; methenyltetrahydrofolate cyclohydrolase: Haur_4470.
(4) 10-Formyltetrahydrofolate <=> Tetrahydrofolate. Tetrahydrofolate + Formate + ATP <=> ADP + Orthophosphate + 10-Formyltetrahydrofolate (R00943, EC 6.3.4.3). Catalysed by formate--tetrahydrofolate ligase: Haur_1499.

Histidine degradation, histidine => N-formiminoglutamate => glutamate (module M00045, complete in this genome):
(1) L-Histidine <=> Urocanate. L-Histidine <=> Urocanate + Ammonia (R01168, EC 4.3.1.3). Catalysed by histidine ammonia-lyase: Haur_4629.
(2) Urocanate <=> 4-Imidazolone-5-propanoate. 4-Imidazolone-5-propanoate <=> Urocanate + H2O (R02914, EC 4.2.1.49). Catalysed by urocanate hydratase: Haur_0629.
(3) 4-Imidazolone-5-propanoate <=> N-Formimino-L-glutamate. 4-Imidazolone-5-propanoate + H2O <=> N-Formimino-L-glutamate (R02288, EC 3.5.2.7). Catalysed by imidazolonepropionase: Haur_0607.
(4) N-Formimino-L-glutamate <=> N-Formyl-L-glutamate. Reaction R02286. No gene is listed for this step.
(5) N-Formyl-L-glutamate <=> L-Glutamate. Reaction R00525. No gene is listed for this step.
Alternative to steps 4-5: N-Formimino-L-glutamate <=> L-Glutamate. 5-Formiminotetrahydrofolate + L-Glutamate <=> Tetrahydrofolate + N-Formimino-L-glutamate (R02287, EC 2.1.2.5). Catalysed by glutamate formiminotransferase / formiminotetrahydrofolate cyclodeaminase: Haur_0263.

Glycine cleavage system (module M00621, complete in this genome):
(1) Glycine + Lipoylprotein <=> [Protein]-S8-aminomethyldihydrolipoyllysine + CO2 (R03425, EC 1.4.4.2). Catalysed by glycine cleavage system P protein (glycine dehydrogenase) subunit 1: Haur_2870; glycine cleavage system P protein (glycine dehydrogenase) subunit 2: Haur_2871.
(2) [Protein]-S8-aminomethyldihydrolipoyllysine + Tetrahydrofolate <=> Dihydrolipoylprotein + 5,10-Methylenetetrahydrofolate + Ammonia (R04125, EC 2.1.2.10). Catalysed by glycine cleavage system T protein (aminomethyltransferase): Haur_2868.
(3) Dihydrolipoylprotein <=> Lipoylprotein. Dihydrolipoylprotein + NAD+ <=> Lipoylprotein + NADH + H+ (R03815, EC 1.8.1.4). Catalysed by dihydrolipoyl dehydrogenase: Haur_4513.
(4) From the substrate of step 2: Glycine + Tetrahydrofolate <=> Ammonia + 5,10-Methylenetetrahydrofolate. Glycine + Tetrahydrofolate + NAD+ <=> 5,10-Methylenetetrahydrofolate + Ammonia + CO2 + NADH + H+ (R01221, EC 1.4.1.27). Catalysed by glycine cleavage system P protein (glycine dehydrogenase) subunit 1: Haur_2870; glycine cleavage system P protein (glycine dehydrogenase) subunit 2: Haur_2871; dihydrolipoyl dehydrogenase: Haur_4513; glycine cleavage system T protein (aminomethyltransferase): Haur_2868; glycine cleavage system H protein: Haur_2869.

Leucine biosynthesis, 2-oxoisovalerate => 2-oxoisocaproate (module M00432, complete in this genome):
(1) 3-Methyl-2-oxobutanoic acid + Acetyl-CoA <=> alpha-Isopropylmalate. alpha-Isopropylmalate + CoA <=> Acetyl-CoA + 3-Methyl-2-oxobutanoic acid + H2O (R01213, EC 2.3.3.13). Catalysed by 2-isopropylmalate synthase: Haur_4444, Haur_4446.
(2) alpha-Isopropylmalate => (2R,3S)-3-Isopropylmalate. alpha-Isopropylmalate <=> 2-Isopropylmaleate + H2O (R03968, EC 4.2.1.33). Catalysed by 3-isopropylmalate/(R)-2-methylmalate dehydratase large subunit: Haur_4441; 3-isopropylmalate/(R)-2-methylmalate dehydratase small subunit: Haur_4440. Then: (2R,3S)-3-Isopropylmalate <=> 2-Isopropylmaleate + H2O (R04001, EC 4.2.1.33). Catalysed by 3-isopropylmalate/(R)-2-methylmalate dehydratase large subunit: Haur_4441; 3-isopropylmalate/(R)-2-methylmalate dehydratase small subunit: Haur_4440.
(3) (2R,3S)-3-Isopropylmalate <=> 4-Methyl-2-oxopentanoate. (2R,3S)-3-Isopropylmalate + NAD+ <=> (2S)-2-Isopropyl-3-oxosuccinate + NADH + H+ (R04426, EC 1.1.1.85). Catalysed by 3-isopropylmalate dehydrogenase: Haur_4439. Then: 4-Methyl-2-oxopentanoate + CO2 <=> (2S)-2-Isopropyl-3-oxosuccinate (R01652). Non-enzymatic.

Fatty acid biosynthesis, initiation (module M00082, complete in this genome):
(1) Acetyl-CoA <=> Malonyl-CoA. ATP + Acetyl-CoA + HCO3- <=> ADP + Orthophosphate + Malonyl-CoA (R00742, EC 6.4.1.2). Catalysed by acetyl-CoA carboxylase, biotin carboxylase subunit: Haur_0749; acetyl-CoA carboxylase carboxyl transferase subunit alpha: Haur_3538; acetyl-CoA carboxylase carboxyl transferase subunit beta: Haur_3537; acetyl-CoA carboxylase biotin carboxyl carrier protein: Haur_4727; acetyl-CoA/propionyl-CoA/long-chain acyl-CoA carboxylase, biotin carboxylase, biotin carboxyl carrier protein: Haur_4207.
(2) Malonyl-CoA <=> Malonyl-[acyl-carrier protein]. Malonyl-CoA + Acyl-carrier protein <=> CoA + Malonyl-[acyl-carrier protein] (R01626, EC 2.3.1.39). Catalysed by [acyl-carrier-protein] S-malonyltransferase: Haur_0745.
(3) From the substrate of step 1: Acetyl-CoA <=> Acetyl-[acyl-carrier protein]. Reaction R01624. No gene is listed for this step.
(4) Acetyl-[acyl-carrier protein] + Malonyl-[acyl-carrier protein] <=> Acetoacetyl-[acp]. Reaction R04355 (Haur_1587, Haur_2370, Haur_4911), as in step 1 of module M00083.
Alternative to steps 3-4: Acetyl-CoA + Malonyl-[acyl-carrier protein] <=> Acetoacetyl-[acp]. Acetyl-CoA + Malonyl-[acyl-carrier protein] <=> Acetoacetyl-[acp] + CoA + CO2 (R10707, EC 2.3.1.180). Catalysed by 3-oxoacyl-[acyl-carrier-protein] synthase III: Haur_0372, Haur_0744, Haur_3799.

dTDP-L-Rha biosynthesis, Glc-1P => dTDP-L-Rha (module M00793, complete in this genome):
(1) D-Glucose 1-phosphate <=> dTDP-glucose. dTTP + D-Glucose 1-phosphate <=> Diphosphate + dTDP-glucose (R02328, EC 2.7.7.24). Catalysed by glucose-1-phosphate thymidylyltransferase: Haur_1221, Haur_4165.
(2) dTDP-glucose <=> dTDP-4-oxo-6-deoxy-D-glucose. dTDP-glucose <=> dTDP-4-oxo-6-deoxy-D-glucose + H2O (R06513, EC 4.2.1.46). Catalysed by dTDP-glucose 4,6-dehydratase: Haur_1239, Haur_4433.
(3) dTDP-4-oxo-6-deoxy-D-glucose <=> dTDP-4-dehydro-beta-L-rhamnose (R06514, EC 5.1.3.13). Catalysed by dTDP-4-dehydrorhamnose 3,5-epimerase: Haur_0265.
(4) dTDP-4-dehydro-beta-L-rhamnose <=> dTDP-L-rhamnose. dTDP-L-rhamnose + NADP+ <=> dTDP-4-dehydro-beta-L-rhamnose + NADPH + H+ (R02777, EC 1.1.1.133). Catalysed by dTDP-4-dehydrorhamnose reductase: Haur_2462, Haur_2597.

Lipoic acid biosynthesis, plants and bacteria, octanoyl-ACP => dihydrolipoyl-E2/H (module M00881, complete in this genome):
(1) Octanoyl-[acp] <=> [Lipoyl-carrier protein E2]-N6-octanoyl-L-lysine. Octanoyl-[acp] + Lipoyl-carrier protein E2 <=> [Lipoyl-carrier protein E2]-N6-octanoyl-L-lysine + Acyl-carrier protein (R12427, EC 2.3.1.181). Catalysed by lipoyl(octanoyl) transferase: Haur_0454.
(2) [Lipoyl-carrier protein E2]-N6-octanoyl-L-lysine <=> Enzyme N6-(dihydrolipoyl)lysine. [Lipoyl-carrier protein E2]-N6-octanoyl-L-lysine + [Fe-S] cluster scaffold protein carrying a [4Fe-4S]2+ cluster + 2 S-Adenosyl-L-methionine + 2 Reduced [2Fe-2S] ferredoxin + 8 H+ <=> Enzyme N6-(dihydrolipoyl)lysine + [Fe-S] cluster scaffold protein + 2 Hydrogen sulfide + 4 Fe2+ + 2 L-Methionine + 2 5'-Deoxyadenosine + 2 Oxidized [2Fe-2S] ferredoxin (R12423, EC 2.8.1.8). Catalysed by lipoyl synthase: Haur_0183, Haur_0893.
(3) From the substrate of step 1: Octanoyl-[acp] <=> [Glycine cleavage system H]-N6-octanoyl-L-lysine. Octanoyl-[acp] + Glycine cleavage system H <=> [Glycine cleavage system H]-N6-octanoyl-L-lysine + Acyl-carrier protein (R12428, EC 2.3.1.181). Catalysed by lipoyl(octanoyl) transferase: Haur_0454; lipoyl(octanoyl) transferase: Haur_2867.
(4) [Glycine cleavage system H]-N6-octanoyl-L-lysine <=> Dihydrolipoylprotein. [Glycine cleavage system H]-N6-octanoyl-L-lysine + [Fe-S] cluster scaffold protein carrying a [4Fe-4S]2+ cluster + 2 S-Adenosyl-L-methionine + 2 Reduced [2Fe-2S] ferredoxin + 8 H+ <=> Dihydrolipoylprotein + [Fe-S] cluster scaffold protein + 2 Hydrogen sulfide + 4 Fe2+ + 2 L-Methionine + 2 5'-Deoxyadenosine + 2 Oxidized [2Fe-2S] ferredoxin (R12424, EC 2.8.1.8). Catalysed by lipoyl synthase: Haur_0183, Haur_0893.

Hydroxyproline degradation, trans-4-hydroxy-L-proline => 2-oxoglutarate (module M00948, complete in this genome):
(1) Hydroxyproline <=> cis-4-Hydroxy-D-proline (R03296, EC 5.1.1.8). Catalysed by 4-hydroxyproline epimerase: Haur_2499.
(2) cis-4-Hydroxy-D-proline <=> 1-Pyrroline-4-hydroxy-2-carboxylate. cis-4-Hydroxy-D-proline + Acceptor <=> 1-Pyrroline-4-hydroxy-2-carboxylate + Reduced acceptor (R11428, EC 1.5.99.-). Catalysed by D-hydroxyproline dehydrogenase subunit beta: Haur_2500; D-hydroxyproline dehydrogenase subunit alpha: Haur_2502; D-hydroxyproline dehydrogenase subunit gamma: Haur_2501.
